One subsystem of 177416.18 (emmamglass/PATHGENN), a genome-scale metabolic model of Francisella tularensis subsp. tularensis SCHU S4: 6 reactions and 8 genes.
The model file names no subsystems; reactions are grouped by the subsystem or pathway that their identifiers have in BiGG, VMH, KEGG or MetaCyc, so a group may be only a fragment of its pathway.
Identifiers like ftq:RO31_1018 are KEGG genes, often of other species, which seem to stand in for this genome's matching genes.

1. Fructose-Bisphosphate Aldolase, Putative, EC 4.1.2.13
   Glycerone-phosphate + Glyceraldehyde3-phosphate ⇌ D-fructose-1,6-bisphosphate  (cytosol)
   Genes: ftu:FTT_1365c

2. Fructose-1,6-Bisphosphatase, Putative / D-Fructose-1,6-Bisphosphate 1-Phosphohydrolase, Putative / Fbpase, Putative, EC 3.1.3.11
   H2O + D-fructose-1,6-bisphosphate ⇌ Phosphate + D-fructose-6-phosphate  (cytosol)
   Genes: ftu:FTT_1631c

3. RXN-2962, EC 1.-.-.-, 1.1.1.284
   S-(Hydroxymethyl)glutathione + NAD ⇌ S-Formylglutathione + NADH + H+  (cytosol)
   Genes: ftq:RO31_1018 or ftm:FTM_0472

4. 5,10-methylenetetrahydromethanopterin:glycine hydroxymethyltransferase, EC 2.1.2.-, 2.1.2.1
   H4MPT + L-Serine ⇌ 5,10-Methylenetetrahydromethanopterin + H2O + Glycine  (cytosol)
   Genes: ftu:FTT_1241

5. Methylamine:L-glutamate N-methyltransferase, EC 2.1.1.21
   Methanamine + L-Glutamate ⇌ N-Methyl-L-glutamate + NH3  (cytosol)
   Genes: cad:Curi_c05380 or gac:GACE_0276

6. Formate dehydrogenase (NADP+), EC 1.17.1.10, 1.2.1.43
   NADP + Formate → NADPH + CO2  (cytosol)
   Genes: gme:Gmet_3022

Subsystem: Methane metabolism